# Sulfur cycle - Spirosoma rhododendri
KEGG pathway srho01320
Organism: Spirosoma rhododendri (Prokaryotes > Bacteria > Bacteroidota > Spirosoma)
Projected from a reference pathway through KEGG orthologs, so not all of it need apply to this organism.
Class: Pathway map

## Assimilatory sulfate reduction, sulfate => H2S (module M00176, partly present)
Step 1: Sulfate => Adenylyl sulfate. ATP + Sulfate <=> Diphosphate + Adenylyl sulfate (R00529, EC 2.7.7.4). Catalysed by sulfate adenylyltransferase subunit 1: HH216_15655; sulfate adenylyltransferase subunit 2: cysD (HH216_15665).
Step 2: Adenylyl sulfate => 3'-Phosphoadenylyl sulfate. Reaction R00509. No gene is listed for this step.
Step 3: 3'-Phosphoadenylyl sulfate => Sulfite. Thioredoxin + 3'-Phosphoadenylyl sulfate <=> Thioredoxin disulfide + Sulfite + Adenosine 3',5'-bisphosphate (R02021, EC 1.8.4.8). Catalysed by phosphoadenosine phosphosulfate reductase: HH216_15670.
Step 4: Sulfite => Hydrogen sulfide. Hydrogen sulfide + 3 NADP+ + 3 H2O <=> Sulfite + 3 NADPH + 3 H+ (R00858, EC 1.8.1.2). Catalysed by sulfite reductase (NADPH) flavoprotein alpha-component: HH216_19655. Alternatively: Hydrogen sulfide + 6 Oxidized ferredoxin + 3 H2O <=> Sulfite + 6 Reduced ferredoxin + 6 H+ (R00859, EC 1.8.7.1). Catalysed by sulfite reductase (ferredoxin): HH216_18440.

## Further reactions
  Thiosulfate => Sulfate. Thiosulfate + 5 H2O + 8 Ferricytochrome c <=> 2 Sulfate + 8 Ferrocytochrome c + 10 H+ (R10151). Catalysed by sulfane dehydrogenase subunit SoxC: soxC (HH216_16060); S-disulfanyl-L-cysteine oxidoreductase SoxD: HH216_16055.
  Hydrogen sulfide => L-Cysteine. O-Acetyl-L-serine + Hydrogen sulfide <=> L-Cysteine + Acetate (R00897, EC 2.5.1.47). Catalysed by cysteine synthase: cysK (HH216_21235).

## Modules complete in this genome
  Cysteine biosynthesis, serine => cysteine (M00021)
